Model Exported from COBRA Toolbox (emilpaulitz/PCM): Reactions with no subsystem
Organism: an organism or community that the file does not name
102 reactions and 204 genes.

reaction | equation | compartment | EC | gene rule | PMID
glutathione:NAD+ oxidoreductase | NAD+ + 2 Glutathione <=> NADH + H+, proton + Glutathione disulfide | chloroplast | 1.8.1.7 | LOC4331719 or LOC4348623 | -
GTP:pyruvate 2-O-phosphotransferase | Guanosine diphosphate + Phosphoenolpyruvate + H+, proton => Pyruvate + Guanosine triphosphate | chloroplast | 2.7.1.40 | (At1g32440 and lcl_NC_029262.1_prot_XP_015647744.1_613) or (lcl_NC_029262.1_prot_XP_015647744.1_613 and At5g52920) | -
pyruvate:[dihydrolipoyllysine-residue acetyltransferase]-lipoyllysine 2-oxidoreductase (decarboxylating, acceptor-acetylating) | Pyruvate + H+, proton + Enzyme N6-(lipoyl)lysine => CO2, carbon dioxide + (R)-N6-(S8-acetyldihydrolipoyl)-L-lysine residue | chloroplast | 1.2.4.1 | LOC4333564 or LOC4334968 or LOC4352803 or lcl_NC_029258.1_prot_XP_015631374.1_3406 or lcl_NC_029258.1_prot_XP_025879628.1_3407 or lcl_NC_029259.1_prot_XP_015636508.1_148 or lcl_NC_029267.1_prot_XP_015620613.1_2359 | -
formate:NADP+ oxidoreductase | NADP+ + Formate <=> NADPH + CO2, carbon dioxide | chloroplast | 1.17.1.10 | lcl_NC_029256.1_prot_XP_015649242.1_3338 or lcl_NC_029256.1_prot_XP_015649247.1_3339 or lcl_NC_029260.1_prot_XP_015640407.1_3000 | -
2-Acetolactate pyruvate-lyase (carboxylating) | ThPP, Thiamine pyrophosphate + 2-Acetolactate <=> Pyruvate + 2-(alpha-Hydroxyethyl)thiamine diphosphate | chloroplast | 2.2.1.6 | LOC4329450 | -
(S)-2-Aceto-2-hydroxybutanoate pyruvate-lyase (carboxylating) | H+, proton + 2-Oxobutanoate + 2-(alpha-Hydroxyethyl)thiamine diphosphate <=> ThPP, Thiamine pyrophosphate + (S)-2-Aceto-2-hydroxybutanoate | chloroplast | 2.2.1.6 | LOC4329450 | -
CTP:pyruvate 2-O-phosphotransferase | Phosphoenolpyruvate + H+, proton + CDP => Pyruvate + Cytidine triphosphate | chloroplast | 2.7.1.40 | (At1g32440 and lcl_NC_029262.1_prot_XP_015647744.1_613) or (lcl_NC_029262.1_prot_XP_015647744.1_613 and At5g52920) | -
CTP:D-fructose-6-phosphate 1-phosphotransferase | Cytidine triphosphate + H+, proton + D-Fructose 6-phosphate => CDP + Fructose 1,6-bisphosphate | chloroplast | 2.7.1.11 | LOC4348582 | -
UTP:pyruvate 2-O-phosphotransferase | Uridine diphosphate + Phosphoenolpyruvate + H+, proton => Pyruvate + Uridine triphosphate | chloroplast | 2.7.1.40 | (At1g32440 and lcl_NC_029262.1_prot_XP_015647744.1_613) or (lcl_NC_029262.1_prot_XP_015647744.1_613 and At5g52920) | -
UTP:D-fructose-6-phosphate 1-phosphotransferase | Uridine triphosphate + H+, proton + D-Fructose 6-phosphate => Uridine diphosphate + Fructose 1,6-bisphosphate | chloroplast | 2.7.1.11 | LOC4348582 | -
ITP:pyruvate 2-O-phosphotransferase | Phosphoenolpyruvate + 2 H+, proton + IDP => Pyruvate + ITP | chloroplast | 2.7.1.40 | (At1g32440 and lcl_NC_029262.1_prot_XP_015647744.1_613) or (lcl_NC_029262.1_prot_XP_015647744.1_613 and At5g52920) | -
ITP:D-glucose 6-phosphotransferase | Glucose + ITP => D-Glucose 6-phosphate + IDP | chloroplast | 2.7.1.1 | LOC4342654 | -
ITP:D-fructose-6-phosphate 1-phosphotransferase | ITP + D-Fructose 6-phosphate => IDP + Fructose 1,6-bisphosphate | chloroplast | 2.7.1.11 | LOC4348582 | -
dATP:pyruvate 2-O-phosphotransferase | Phosphoenolpyruvate + H+, proton + dADP => Pyruvate + dATP | chloroplast | 2.7.1.40 | (At1g32440 and lcl_NC_029262.1_prot_XP_015647744.1_613) or (lcl_NC_029262.1_prot_XP_015647744.1_613 and At5g52920) | -
dATP:D-glucose 6-phosphotransferase | Glucose + H+, proton + dATP => D-Glucose 6-phosphate + dADP | chloroplast | 2.7.1.1 | LOC4342654 | -
dATP:D-glucosamine 6-phosphotransferase | H+, proton + dATP + D-Glucosamine => dADP + D-Glucosamine 6-phosphate | chloroplast | 2.7.1.1 | LOC4342654 or lcl_NC_029256.1_prot_XP_015614778.1_3677 or lcl_NC_029256.1_prot_XP_015614785.1_3678 or lcl_NC_029256.1_prot_XP_015618116.1_3813 or lcl_NC_029260.1_prot_XP_015638932.1_1677 or lcl_NC_029260.1_prot_XP_015639323.1_2722 or lcl_NC_029262.1_prot_XP_015645316.1_733 | -
5,10-Methenyltetrahydrofolate 5-hydrolase (decyclizing) | H2O, water + 5,10-Methenyltetrahydrofolate <=> H+, proton + 10-Formyltetrahydrofolate | chloroplast | 3.5.4.9 | LOC4328117 | -
beta-D-Glucose 6-phosphate ketol-isomerase | 2 H+, proton + beta-D-glucose 6-phosphate <=> D-Fructose 6-phosphate | chloroplast | 5.3.1.9 | LOC4345842 or LOC4347311 or lcl_NC_029264.1_prot_XP_015611795.1_1349 | -
L-glutamate:ferredoxin oxidoreductase (deaminating) | Ammonia + alpha-Ketoglutarate, 2-Oxoglutarate + 2 H+, proton + 2 Reduced ferredoxin => H2O, water + Glutamate + 2 Oxidized ferredoxin | chloroplast | 1.4.7.1 | LOC4339561 or LOC4344164 or lcl_NC_029256.1_prot_XP_015649247.1_3339 or lcl_NC_029262.1_prot_XP_015646712.1_2951 | -
L-histidinol:NAD+ oxidoreductase | H2O, water + 2 NAD+ + L-histidinol => 2 NADH + 2 H+, proton + L-Histidine | chloroplast | 1.1.1.23 | LOC4324282 or lcl_NC_029256.1_prot_XP_015618412.1_1252 | -
tRNA (N6-dimethylallyladenosine):sulfur-donor,S-adenosyl-L-methionine C2-methylthiotransferase | NADPH + 2 S-Adenosylmethionine + tRNA containing 6-isopentenyladenosine + Sulfur donor <=> NADP+ + Adenosylhomocysteine + L-Methionine + H+, proton + 5'-Deoxyadenosine + 2-Methylthio-N6-dimethylallyladenine in tRNA | chloroplast | 2.8.4.3 | LOC4350829 | -
R10646 | NADPH + S-Adenosylmethionine + tRNA containing 6-isopentenyladenosine + Sulfur donor <=> NADP+ + L-Methionine + 5'-Deoxyadenosine + 2-Thio-N6-dimethylallyladenine in tRNA | chloroplast | 2.8.4.3 | LOC4350829 | -
L-methionine:thioredoxin-disulfide S-oxidoreductase | H2O, water + L-Methionine + Thioredoxin disulfide <=> Thioredoxin + L-Methionine (S)-S-oxide | chloroplast | 1.8.4.11 | LOC4349402 | -
O3-acetyl-L-serine:thiosulfate 2-amino-2-carboxyethyltransferase (reducing, L-cysteine-forming); | O-Acetyl-L-serine + Thiosulfate + Thioredoxin <=> Acetate + 2 H+, proton + Sulfite + Cysteine + Thioredoxin disulfide | chloroplast | 2.5.1.47 | LOC4327479 or LOC4327819 or LOC4352839 | -
R10647 | S-Adenosylmethionine + 2-Thio-N6-dimethylallyladenine in tRNA <=> Adenosylhomocysteine + H+, proton + 2-Methylthio-N6-dimethylallyladenine in tRNA | chloroplast | 2.8.4.3 | LOC4350829 | -
ATP:HCO3- phosphotransferase | Adenosine 5-triphosphate + 2 H+, proton + Bicarbonate => Adenosine 5-diphosphate + Carboxyphosphate | chloroplast | 6.3.5.5 | LOC4330474 or lcl_NC_029256.1_prot_XP_015617454.1_2598 | -
ADP:D-ribose-5-phosphate adenylyltransferase | Adenosine 5-diphosphate + 3 H+, proton + D-Ribose 5-phosphate => Orthophosphate + ADP-ribose | chloroplast | 2.7.7.35 | unknown gene | -
ADP aminohydrolase | H2O, water + Adenosine 5-diphosphate + 4 H+, proton => Ammonia + IDP | chloroplast | 3.5.4.17, 3.5.4.7 | Potri.006G102000 or Potri.016G119300 | -
R10949 | Ammonia + Carboxyphosphate => Orthophosphate + 3 H+, proton + Carbamate | chloroplast | 6.3.5.5 | LOC4330474 or lcl_NC_029256.1_prot_XP_015617454.1_2598 | -
adomet-dependent methyltransferase | S-Adenosylmethionine + Tetrahydropteroyltri-L-glutamate <=> Adenosylhomocysteine + H+, proton + 5-Methyltetrahydropteroyltri-L-glutamate | chloroplast | 2.1.1.- | - | -
Dihydrolipoamide:NAD+ oxidoreductase | NAD+ + Dihydrolipoamide <=> NADH + H+, proton + Lipoamide | chloroplast | 1.8.1.4 | lcl_NC_029260.1_prot_XP_015639335.1_623 and AT2G35370 and (lcl_NC_029256.1_prot_XP_015613492.1_3560 or lcl_NC_029261.1_prot_XP_015643657.1_2440) and lcl_NC_029259.1_prot_XP_015635501.1_3040 | -
dGTP:pyruvate 2-O-phosphotransferase | Phosphoenolpyruvate + 2 H+, proton + dGDP => Pyruvate + dGTP | chloroplast | 2.7.1.40 | (At1g32440 and lcl_NC_029262.1_prot_XP_015647744.1_613) or (lcl_NC_029262.1_prot_XP_015647744.1_613 and At5g52920) | -
D-O-Phosphoserine phosphohydrolase | H2O, water + O-Phospho-D-serine <=> Orthophosphate + 2 H+, proton + D-Serine | chloroplast | 3.1.3.3 | LOC4350964 or LOC4352281 | -
ATP:adenylylsulfate 3'-phosphotransferase | Adenosine 5-triphosphate + H+, proton + Adenylyl selenate => Adenosine 5-diphosphate + 3'-Phosphoadenylyl selenate | chloroplast | 2.7.1.25 | LOC4350977 or LOC9272308 | -
rxn11637 | NADPH + 3'-Phosphoadenylyl selenate => NADP+ + H+, proton + Selenite + Adenosine 3',5'-bisphosphate | chloroplast | - | unknown gene | -
Formyl-L-methionyl peptide amidohydrolase | H2O, water + Formyl-L-methionyl peptide <=> Formate + H+, proton + Methionyl peptide | chloroplast | 3.5.1.88 | LOC4324565 | -
4-glutathionyl cyclophosphamide hydrolase | Glutathione + H+, proton + Aldophosphamide => H2O, water + 4-Glutathionyl cyclophosphamide | chloroplast | 2.5.1.18 | LOC4340581 | -
glutathione: 5-HPETE oxidoreductase | 2 Glutathione + 5(S)-HPETE <=> H2O, water + Glutathione disulfide + 5(S)-HETE | chloroplast | 1.11.1.12 | lcl_NC_029261.1_prot_XP_015642936.1_725 | -
glutathione: 15-HPETE oxidoreductase | 2 Glutathione + 15(S)-HPETE <=> H2O, water + Glutathione disulfide + (15S)-15-Hydroxy-5,8,11-cis-13-trans-eicosatetraenoate | chloroplast | 1.11.1.12 | lcl_NC_029261.1_prot_XP_015642936.1_725 | -
sucrose alpha-glucohydrolase | H2O, water + Sucrose => alpha-D-Glucose + beta-D-Fructose | chloroplast | 3.2.1.20, 3.2.1.26, 3.2.1.48 | LOC4326838 or LOC4329537 or LOC4343045 or lcl_NC_029259.1_prot_XP_015635866.1_1248 | -
2-Carboxy-D-arabinitol-1-phosphate 1-phosphohydrolase | H2O, water + 2-Carboxy-D-arabinitol 1-phosphate <=> Orthophosphate + 2 H+, proton + 2-Carboxy-D-arabinitol | chloroplast | 3.1.3.63 | LOC4349782 | -
ATP:D-fructose 6-phosphotransferase | Adenosine 5-triphosphate + H+, proton + D-Fructose => Adenosine 5-diphosphate + D-Fructose 6-phosphate | chloroplast | 2.7.1.1, 2.7.1.4 | LOC4340579 or LOC4342654 or lcl_NC_029261.1_prot_XP_015641050.1_1086 | -
NADPH:oxidized-thioredoxin oxidoreductase | NADPH + H+, proton + Thioredoxin disulfide => NADP+ + Thioredoxin | chloroplast | 1.8.1.9 | LOC4344159 or lcl_NC_029262.1_prot_XP_015646853.1_2944 | -
protein N6-(dihydrolipoyl)lysine:NAD+ oxidoreductase | NAD+ + [Protein]-N6-[(R)-dihydrolipoyl]-L-lysine <=> NADH + H+, proton + Protein N6-(lipoyl)lysine | chloroplast | 1.8.1.4 | lcl_NC_029260.1_prot_XP_015639335.1_623 and AT2G35370 and (lcl_NC_029256.1_prot_XP_015613492.1_3560 or lcl_NC_029261.1_prot_XP_015643657.1_2440) and lcl_NC_029259.1_prot_XP_015635501.1_3040 | -
magnesium-protoporphyrin-IX 13-monomethyl ester,NADPH:oxygen oxidoreductase (hydroxylating) | 3 NADPH + 3 O2, oxygen + 2 H+, proton + Magnesium protoporphyrin monomethyl ester => 5 H2O, water + 3 NADP+ + Divinylprotochlorophyllide | chloroplast | 1.14.13.81 | LOC4326901 or lcl_NC_029256.1_prot_XP_015622109.1_1598 | -
D-ornithine:oxygen oxidoreductase (deaminating) | H2O, water + O2, oxygen + H+, proton + D-Ornithine => Ammonia + Hydrogen peroxide + 5-Amino-2-oxopentanoic acid | chloroplast | 1.4.3.3 | lcl_NC_029262.1_prot_XP_015647386.1_400 | -
phenethylamine:oxygen oxidoreductase (deaminating) | H2O, water + O2, oxygen + H+, proton + Phenethylamine => Ammonia + Hydrogen peroxide + Phenylacetaldehyde | chloroplast | 1.4.3.21, 1.4.3.4 | lcl_NC_001320.1_prot_NP_039391.1_33 | -
D-arginine:oxygen oxidoreductase (deaminating) | H2O, water + O2, oxygen + H+, proton + D-Arginine => Ammonia + Hydrogen peroxide + 5-Guanidino-2-oxopentanoate | chloroplast | 1.4.3.3 | lcl_NC_029262.1_prot_XP_015647386.1_400 | -
D-alanine:oxygen oxidoreductase (deaminating) | H2O, water + O2, oxygen + D-Alanine => Ammonia + Pyruvate + Hydrogen peroxide | chloroplast | 1.4.3.19, 1.4.3.3 | lcl_NC_029262.1_prot_XP_015647386.1_400 | -
diamine oxidase | H2O, water + O2, oxygen + H+, proton + Cadaverine => Ammonia + Hydrogen peroxide + 5-Aminopentanal | chloroplast | 1.4.3.21 | lcl_NC_001320.1_prot_NP_039391.1_33 | -
D-amino-acid:oxygen oxidoreductase (deaminating) | H2O, water + O2, oxygen + H+, proton + D-Amino acid => Ammonia + Hydrogen peroxide + 2-Oxo acid | chloroplast | 1.4.3.3 | Potri.005G060500 or Potri.003G041100 | -
2-alpha-L-fucopyranosyl-beta-D-galactoside fucohydrolase | H2O, water + Methyl-2-alpha-L-fucopyranosyl-beta-D-galactoside => L-Fucose + Methyl beta-D-galactoside | chloroplast | 3.2.1.63 | Potri.001G299000 or Potri.009G093500 or Potri.001G298900 or Potri.009G093800 or Potri.009G093900 | -
sugar-phosphate phosphohydrolase | H2O, water + Sugar phosphate => Orthophosphate + Sugar | chloroplast | 3.1.3.23 | Potri.015G088500 or Potri.018G057500 | -
O-acetyl-ADP-D-ribose carboxylesterase | H2O, water + O-Acetyl-ADP-ribose => Acetate + H+, proton + ADP-ribose | chloroplast | 3.1.1.106 | Potri.013G092700 | -
octanoyl-[acp]:protein N6-octanoyltransferase | [FA0706] 8:0-acp [Octanoyl-(acyl-carrier-protein)] + [Lipoyl-carrier protein]-L-lysine <=> H+, proton + holo-[acyl-carrier-protein] + [Protein]-N6-(octanoyl)-L-lysine | chloroplast | 2.3.1.181 | LOC4352692 | -
ATP:D-glucosamine 6-phosphotransferase | Adenosine 5-triphosphate + H+, proton + D-Glucosamine => Adenosine 5-diphosphate + D-Glucosamine 6-phosphate | chloroplast | 2.7.1.1 | LOC4342654 or lcl_NC_029256.1_prot_XP_015614778.1_3677 or lcl_NC_029256.1_prot_XP_015614785.1_3678 or lcl_NC_029256.1_prot_XP_015618116.1_3813 or lcl_NC_029260.1_prot_XP_015638932.1_1677 or lcl_NC_029260.1_prot_XP_015639323.1_2722 or lcl_NC_029262.1_prot_XP_015645316.1_733 | -
5,6-dihydro-5-fluorouracil:NADP+ 5-oxidoreductase | NADPH + H+, proton + 5-FU <=> NADP+ + 5,6-Dihydro-5-fluorouracil | chloroplast | 1.3.1.2 | LOC4330657 or lcl_NC_029257.1_prot_XP_015627074.1_3946 | -
dimethylallyl-diphosphate:isopentenyl-diphosphate dimethylallylcistransferase | 3 H+, proton + [PR0101] Isopentenyl_diphosphate + Dimethylallyl_diphosphate => Diphosphate, Pyrophosphate + Neryl diphosphate | chloroplast | 2.5.1.142, 2.5.1.28, 2.5.1.92 | LOC4324755 | -
4-hydroxy-2,5-dimethylfuran-3(2H)-one:NADP+ oxidoreductase | NADP+ + 4-Hydroxy-2,5-dimethylfuran-3(2H)-one <=> NADPH + H+, proton + 4-Hydroxy-5-methyl-2-methylenefuran-3(2H)-one | chloroplast | 1.3.1.105 | LOC4345439 or lcl_NC_029263.1_prot_XP_015650762.1_1543 | -
iodide:hydrogen-peroxide oxidoreductase | Hydrogen peroxide + 2 H+, proton + 2 Iodide => 2 H2O, water + Iodine | chloroplast | 1.11.1.8 | lcl_NC_029261.1_prot_XP_015641397.1_651 or lcl_NC_029261.1_prot_XP_015641398.1_652 or lcl_NC_029261.1_prot_XP_025882049.1_663 | -
fatty acylamide amidohydrolase | H2O, water + Anandamide => Arachidonate + Ethanolamine | chloroplast | 3.5.1.99 | Potri.001G285900 or Potri.005G070300 or Potri.007G098600 | -
arachidonate:oxygen 12-oxidoreductase | O2, oxygen + Arachidonate => 12(S)-HPETE | chloroplast | 1.13.11.31 | lcl_NC_029258.1_prot_XP_015630875.1_865 or lcl_NC_029258.1_prot_XP_025879823.1_866 or lcl_NC_029259.1_prot_XP_015637182.1_1528 | -
N,N-dimethylaniline,NADPH:oxygen oxidoreductase (N-oxide-forming) | NADPH + O2, oxygen + H+, proton + N,N-Dimethylaniline => H2O, water + NADP+ + N,N-Dimethylaniline N-oxide | chloroplast | 1.14.13.8 | lcl_NC_029256.1_prot_XP_015625013.1_1882 or lcl_NC_029256.1_prot_XP_015626054.1_1644 or lcl_NC_029256.1_prot_XP_015649242.1_3338 or lcl_NC_029256.1_prot_XP_015649247.1_3339 or lcl_NC_029260.1_prot_XP_015637430.1_596 or lcl_NC_029260.1_prot_XP_015640407.1_3000 or lcl_NC_029260.1_prot_XP_025881095.1_595 | -
3-methylbutanol:NAD(P) oxidoreductase | NAD+ + 3-Methylbutanol <=> NADH + H+, proton + 3-Methylbutanal | chloroplast | 1.1.1.265 | lcl_NC_029257.1_prot_XP_015625535.1_2495 or lcl_NC_029257.1_prot_XP_015627285.1_2131 or lcl_NC_029259.1_prot_XP_015635921.1_1043 | -
phenylpyruvate:oxygen oxidoreductase (hydroxylating,decarboxylating) | O2, oxygen + H+, proton + Phenylpyruvate => CO2, carbon dioxide + 2-Hydroxyphenylacetate | chloroplast | 1.13.11.27 | GRMZM2G081268_T02.CDS or GRMZM2G081268_T01.CDS or GRMZM2G076006_T02.CDS or GRMZM2G081268_T03.CDS or GRMZM2G076006_T01.CDS or GRMZM2G076006_T03.CDS or GRMZM2G088396_T01.CDS or GRMZM2G181192_T03.CDS or GRMZM2G181192_T02.CDS or GRMZM2G181192_T01.CDS or GRMZM2G310172_T01.CDS or GRMZM2G374213_T01.CDS | -
L-glutamine:phenylpyruvate aminotransferase | Glutamine + H+, proton + Phenylpyruvate <=> Phenylalanine + 2-Oxoglutaramate | chloroplast | 2.6.1.64 | unknown gene | -
phenylpyruvate keto-enol-isomerase | H+, proton + Phenylpyruvate <=> 2-Hydroxy-3-phenylpropenoate | chloroplast | 5.3.2.1 | Potri.T092400 or Potri.016G127300 or Potri.016G126700 or Potri.006G104500 or Potri.006G104800 or Potri.T091800 or Potri.006G104600 or Potri.016G126600 or Potri.T091950 or Potri.T091700 or Potri.006G075100 or Potri.016G126500 or Potri.018G142000 or Potri.016G126800 | -
cinnamyl-alcohol:NADP+ oxidoreductase | NADPH + H+, proton + Cinnamaldehyde <=> NADP+ + Cinnamyl alcohol | chloroplast | 1.1.1.195 | Potri.005G243700 or Potri.016G078300 or Potri.009G063400 or Potri.009G057700 or Potri.009G057800 or Potri.001G256400 or Potri.009G057500 or Potri.T161300 or Potri.016G023300 or Potri.009G063300 or Potri.T149300 or Potri.006G199100 or Potri.007G049200 or Potri.001G300000 or Potri.016G065300 or Potri.006G024250 or Potri.009G062800 or Potri.001G268600 or Potri.009G052000 or Potri.009G095800 or Potri.009G057600 or Potri.009G063100 or Potri.009G062901 | -
L-methionine:glyoxylate aminotransferase | L-Methionine + Glyoxylate => Glycine + 4-Methylthio-2-oxobutanoic acid | chloroplast | 2.6.1.73 | lcl_NC_029256.1_prot_XP_015641332.1_4897 | -
dihydrosanguinarine:NAD+ oxidoreductase | NAD+ + Dihydrosanguinarine <=> NADH + Sanguinarine | chloroplast | 1.3.1.107 | LOC4337588 | -
dihydrosanguinarine:NADP+ oxidoreductase | NADP+ + Dihydrosanguinarine <=> NADPH + Sanguinarine | chloroplast | 1.3.1.107 | LOC4337588 | -
dihydrochelirubine:NAD+ oxidoreductase | NAD+ + Dihydrochelirubine <=> NADH + Chelirubine | chloroplast | 1.3.1.107 | LOC4337588 | -
dihydrochelirubine:NADP+ oxidoreductase | NADP+ + Dihydrochelirubine <=> NADPH + Chelirubine | chloroplast | 1.3.1.107 | LOC4337588 | -
rxn03567 | NAD+ + cis-2,3-Dihydrodiol 1,1,1-trichloro-2,2-bis(4'-chlorophenyl)ethane => NADH + H+, proton + 2,3-Dihydroxy-1,1,1-trichloro-2,2-bis(4'-chlorophenyl)ethane | chloroplast | 1.3.1.- | lcl_NC_029257.1_prot_XP_015627074.1_3946 or lcl_NC_029263.1_prot_XP_015648059.1_1264 or lcl_NC_029263.1_prot_XP_015648060.1_1265 | -
rxn03568 | NADP+ + cis-2,3-Dihydrodiol 1,1,1-trichloro-2,2-bis(4'-chlorophenyl)ethane => NADPH + H+, proton + 2,3-Dihydroxy-1,1,1-trichloro-2,2-bis(4'-chlorophenyl)ethane | chloroplast | 1.3.1.- | lcl_NC_029257.1_prot_XP_015627074.1_3946 or lcl_NC_029263.1_prot_XP_015648059.1_1264 or lcl_NC_029263.1_prot_XP_015648060.1_1265 | -
geranylgeranyl-diphosphate:geranylgeranyl-diphosphate geranylgeranyltransferase | 2 Geranylgeranyl_diphosphate => 2 Diphosphate, Pyrophosphate + all-trans-Phytoene | chloroplast | 2.5.1.32 | LOC4352846 | -
sedoheptulose-7-phosphate:D-glyceraldehyde-3-phosphate glycolaldehydetransferase; | D-Ribose 5-phosphate + Aminofructose 6-phosphate <=> Sedoheptulose 7-phosphate + Iminoerythrose 4-phosphate | chloroplast | 2.2.1.1 | LOC4335330 or LOC4340025 or lcl_NC_029261.1_prot_XP_015643207.1_304 | -
ATP:Sedoheptulose 7-phosphate 1-phosphotransferase | Adenosine 5-triphosphate + Sedoheptulose 7-phosphate => Adenosine 5-diphosphate + H+, proton + Sedoheptulose 1,7-bisphosphate | chloroplast | 2.7.1.11 | LOC4348582 | -
O-acetylhomoserine succinate-lyase (adding cysteine) | L-Selenocysteine + O-Acetyl-L-homoserine => Acetate + H+, proton + L-Selenocystathionine | chloroplast | 2.5.1.48 | LOC4332956 | -
rxn07054 | alpha-Amino acid => Ammonia + 2-Oxo acid | chloroplast | 4.3.1.17, 4.3.1.18, 4.3.1.19, 4.3.1.20 | LOC4333898 | -
Peptidylproline cis-trans-isomerase | Peptidylproline (omega=180) <=> Peptidylproline (omega=0) | chloroplast | 5.2.1.8 | LOC4326140 or LOC4327912 or LOC4328090 or LOC4328431 or LOC4334542 or LOC4337539 or LOC4341766 or lcl_NC_029260.1_prot_XP_015640756.1_43 | -
methanol:NAD+ oxidoreductase | NAD+ + Methanol => NADH + H+, proton + Formaldehyde | chloroplast | 1.1.1.244 | lcl_NC_001320.1_prot_NP_039361.2_3 or lcl_NC_029263.1_prot_XP_025875790.1_1977 | -
5-formyltetrahydrofolate cyclo-ligase (ADP-forming) | Adenosine 5-triphosphate + Folinic acid => Adenosine 5-diphosphate + Orthophosphate + 2 H+, proton + 5,10-Methenyltetrahydrofolate | chloroplast | 6.3.3.2 | lcl_NC_029267.1_prot_XP_015619854.1_547 | -
5,10-methylenetetrahydrofolate:NADP+ oxidoreductase | NADP+ + 5,10-Methylenetetrahydrofolate <=> NADPH + 5,10-Methenyltetrahydrofolate | chloroplast | 1.5.1.5 | LOC4328117 | -
cyclopentanol:NAD+ oxidoreductase | NAD+ + Cyclopentanol => NADH + H+, proton + Cyclopentanone | chloroplast | 1.1.1.163 | lcl_NC_029256.1_prot_XP_015617627.1_5038 or lcl_NC_029260.1_prot_XP_015640094.1_56 or lcl_NC_029260.1_prot_XP_015640095.1_57 or lcl_NC_029260.1_prot_XP_015640096.1_58 or lcl_NC_029260.1_prot_XP_025881423.1_59 | -
(S)-propane-1,2-diol:NAD+ oxidoreductase | NAD+ + (S)-Propane-1,2-diol => NADH + H+, proton + (S)-Lactaldehyde | chloroplast | 1.1.1.77 | lcl_NC_001320.1_prot_NP_039361.2_3 or lcl_NC_029263.1_prot_XP_025875790.1_1977 | -
5-methyltetrahydrofolate:NADP+ oxidoreductase | NADP+ + 5-Methyltetrahydrofolate => NADPH + 3 H+, proton + 5,10-Methylenetetrahydrofolate | chloroplast | 1.5.1.20, 1.5.1.53 | unknown gene | -
valine:(S)-3-methyl-2-oxopentanoate aminotransferase | L-Valine + (S)-3-Methyl-2-oxopentanoic acid => H+, proton + 3-Methyl-2-oxobutanoate + L-Isoleucine | chloroplast | 2.6.1.32 | unknown gene | -
D-alanine:D-alanine ligase (ADP-forming) | Adenosine 5-triphosphate + 2 D-Alanine => Adenosine 5-diphosphate + Orthophosphate + H+, proton + D-Alanyl-D-alanine | chloroplast | 6.3.2.4 | unknown gene | -
2-acetolactate methylmutase | 2-Acetolactate => 3-Hydroxy-3-methyl-2-oxobutanoic acid | chloroplast | 5.4.99.3 | GRMZM2G004382_T02.CDS or GRMZM2G004382_T01.CDS | -
4-hydroxy-2-oxo-heptandioate succinate-semialdehyde-lyase (pyruvate-forming) | 4-Hydroxy-2-oxo-heptanedioate => Pyruvate + H+, proton + Succinate semialdehyde | chloroplast | 4.1.2.52 | - | -
L-alanyl-D-glutamate epimerase | L-Alanyl-D-glutamate => L-Alanyl-L-glutamate | chloroplast | 5.1.1.20 | Potri.012G054200 | -
R11946 | O2, oxygen + S-Sulfanylglutathione => S-Sulfinatoglutathione | chloroplast | 1.13.11.18 | Potri.005G204800 or Potri.001G380100 | -
1-palmitoylglycerol-3-phosphate:NADP+ oxidoreductase | NADP+ + 1-Palmitoylglycerol 3-phosphate => NADPH + H+, proton + Palmitoylglycerone phosphate | chloroplast | 1.1.1.101 | Potri.007G007300 or Potri.005G080900 or Potri.007G086600 | -
UDPglucose:scopoletin O-beta-D-glucosyltransferase | UDP-Glucose + Scopoletin => Uridine diphosphate + H+, proton + Scopolin | chloroplast | 2.4.1.128 | Potri.005G008100 or Potri.001G303700 or Potri.001G303000 or Potri.009G098966 or Potri.005G036100 or Potri.009G098400 or Potri.001G303600 or Potri.014G024900 or Potri.001G303200 or Potri.001G302300 or Potri.001G302400 or Potri.009G099032 or Potri.001G303300 | -
UDPglucose:salicyl-alcohol beta-D-glucosyltransferase | UDP-Glucose + Salicyl alcohol => Uridine diphosphate + H+, proton + Salicin | chloroplast | 2.4.1.172 | - | -
4-coumaroyl-CoA:agmatine N4-coumaroyltransferase | Agmatine + p-Coumaroyl-CoA => CoA + 4 H+, proton + p-Coumaroylagmatine | chloroplast | 2.3.1.64 | - | -
L-lysine:NAD+ 6-oxidoreductase (deaminating) | NAD+ + Lysine => NADH + Ammonia + H+, proton + (S)-2,3,4,5-Tetrahydropyridine-2-carboxylate | chloroplast | 1.4.1.18 | - | -
(5Z,13E)-(15S)-9alpha,11alpha-epidioxy-15-hydroxyprosta-5,13- dienoate E-isomerase | Prostaglandin H2 => Prostaglandin E2 | chloroplast | 5.3.99.3 | Potri.005G242500 or Potri.002G019100 or Potri.012G046600 or Potri.015G038300 | -
(5Z,13E)-(15S)-9alpha,11alpha-epidioxy-15-hydroxyprosta-5,13-thromboxane-A2-isomerase | Prostaglandin H2 => Thromboxane A2 | chloroplast | 5.3.99.5 | Potri.006G226700 or Potri.018G062100 | -
benzoyl-CoA:anthranilate N-benzoyltransferase | Anthranilate + Benzoyl-CoA => CoA + 3 H+, proton + N-Benzoylanthranilate | chloroplast | 2.3.1.144 | - | -
acetyl-CoA:kanamycin-B N6'-acetyltransferase | [FA0705] CoA 2:0 [Acetyl coenzyme A] + Kanamycin B => CoA + N6'-Acetylkanamycin-B | chloroplast | 2.3.1.82 | Potri.007G054200 or Potri.008G039300 or Potri.010G144700 | -

Genes: LOC4331719, LOC4348623, At1g32440, lcl_NC_029262.1_prot_XP_015647744.1_613, At5g52920, LOC4342654, LOC4348582, LOC4328117, LOC4333564, LOC4334968, LOC4352803, lcl_NC_029258.1_prot_XP_015631374.1_3406, lcl_NC_029258.1_prot_XP_025879628.1_3407, lcl_NC_029259.1_prot_XP_015636508.1_148, lcl_NC_029267.1_prot_XP_015620613.1_2359, LOC4329450, LOC4345842, LOC4347311, lcl_NC_029264.1_prot_XP_015611795.1_1349, LOC4339561, LOC4344164, lcl_NC_029256.1_prot_XP_015649247.1_3339, lcl_NC_029262.1_prot_XP_015646712.1_2951, LOC4350829, LOC4337588, LOC4330474, lcl_NC_029256.1_prot_XP_015617454.1_2598, LOC4324282, lcl_NC_029256.1_prot_XP_015618412.1_1252, lcl_NC_029260.1_prot_XP_015639335.1_623, AT2G35370, lcl_NC_029256.1_prot_XP_015613492.1_3560, lcl_NC_029261.1_prot_XP_015643657.1_2440, lcl_NC_029259.1_prot_XP_015635501.1_3040, LOC4350964, LOC4352281, LOC4350977, LOC9272308, lcl_NC_029257.1_prot_XP_015627074.1_3946, lcl_NC_029263.1_prot_XP_015648059.1_1264, lcl_NC_029263.1_prot_XP_015648060.1_1265, lcl_NC_029261.1_prot_XP_015642936.1_725, LOC4324565, LOC4352846, LOC4340581, LOC4326838, LOC4329537, LOC4343045, lcl_NC_029259.1_prot_XP_015635866.1_1248, LOC4340579, lcl_NC_029261.1_prot_XP_015641050.1_1086, LOC4335330, LOC4340025, lcl_NC_029261.1_prot_XP_015643207.1_304, LOC4344159, lcl_NC_029262.1_prot_XP_015646853.1_2944, LOC4326901, lcl_NC_029256.1_prot_XP_015622109.1_1598, LOC4352692, LOC4332956, lcl_NC_029256.1_prot_XP_015614778.1_3677, lcl_NC_029256.1_prot_XP_015614785.1_3678, lcl_NC_029256.1_prot_XP_015618116.1_3813, lcl_NC_029260.1_prot_XP_015638932.1_1677, lcl_NC_029260.1_prot_XP_015639323.1_2722, lcl_NC_029262.1_prot_XP_015645316.1_733, LOC4327479, LOC4327819, LOC4352839, LOC4349782, LOC4333898, LOC4349402, LOC4330657, LOC4326140, LOC4327912, LOC4328090, LOC4328431, LOC4334542, LOC4337539, LOC4341766, lcl_NC_029260.1_prot_XP_015640756.1_43, LOC4324755, LOC4345439, lcl_NC_029263.1_prot_XP_015650762.1_1543, lcl_NC_029256.1_prot_XP_015649242.1_3338, lcl_NC_029260.1_prot_XP_015640407.1_3000, lcl_NC_001320.1_prot_NP_039361.2_3, lcl_NC_029263.1_prot_XP_025875790.1_1977, lcl_NC_029256.1_prot_XP_015641332.1_4897, lcl_NC_029258.1_prot_XP_015630875.1_865, lcl_NC_029258.1_prot_XP_025879823.1_866, lcl_NC_029259.1_prot_XP_015637182.1_1528, lcl_NC_029267.1_prot_XP_015619854.1_547, lcl_NC_029262.1_prot_XP_015647386.1_400, lcl_NC_029256.1_prot_XP_015617627.1_5038, lcl_NC_029260.1_prot_XP_015640094.1_56, lcl_NC_029260.1_prot_XP_015640095.1_57, lcl_NC_029260.1_prot_XP_015640096.1_58, lcl_NC_029260.1_prot_XP_025881423.1_59, lcl_NC_001320.1_prot_NP_039391.1_33, lcl_NC_029261.1_prot_XP_015641397.1_651, lcl_NC_029261.1_prot_XP_015641398.1_652, lcl_NC_029261.1_prot_XP_025882049.1_663, lcl_NC_029256.1_prot_XP_015625013.1_1882, lcl_NC_029256.1_prot_XP_015626054.1_1644, lcl_NC_029260.1_prot_XP_015637430.1_596, lcl_NC_029260.1_prot_XP_025881095.1_595, lcl_NC_029257.1_prot_XP_015625535.1_2495, lcl_NC_029257.1_prot_XP_015627285.1_2131, lcl_NC_029259.1_prot_XP_015635921.1_1043, GRMZM2G081268_T02.CDS, GRMZM2G081268_T01.CDS, GRMZM2G076006_T02.CDS, GRMZM2G081268_T03.CDS, GRMZM2G076006_T01.CDS, GRMZM2G076006_T03.CDS, GRMZM2G088396_T01.CDS, GRMZM2G181192_T03.CDS, GRMZM2G181192_T02.CDS, GRMZM2G181192_T01.CDS, GRMZM2G310172_T01.CDS, GRMZM2G374213_T01.CDS, GRMZM2G004382_T02.CDS, GRMZM2G004382_T01.CDS, Potri.006G102000, Potri.016G119300, Potri.012G054200, Potri.T092400, Potri.016G127300, Potri.016G126700, Potri.006G104500, Potri.006G104800, Potri.T091800, Potri.006G104600, Potri.016G126600, Potri.T091950, Potri.T091700, Potri.006G075100, Potri.016G126500, Potri.018G142000, Potri.016G126800, Potri.005G204800, Potri.001G380100, Potri.007G007300, Potri.005G080900, Potri.007G086600, Potri.005G060500, Potri.003G041100, Potri.005G008100, Potri.001G303700, Potri.001G303000, Potri.009G098966, Potri.005G036100, Potri.009G098400, Potri.001G303600, Potri.014G024900, Potri.001G303200, Potri.001G302300, Potri.001G302400, Potri.009G099032, Potri.001G303300, Potri.001G299000, Potri.009G093500, Potri.001G298900, Potri.009G093800, Potri.009G093900, Potri.015G088500, Potri.018G057500, Potri.013G092700, Potri.001G285900, Potri.005G070300, Potri.007G098600, Potri.005G242500, Potri.002G019100, Potri.012G046600, Potri.015G038300, Potri.006G226700, Potri.018G062100, Potri.005G243700, Potri.016G078300, Potri.009G063400, Potri.009G057700, Potri.009G057800, Potri.001G256400, Potri.009G057500, Potri.T161300, Potri.016G023300, Potri.009G063300, Potri.T149300, Potri.006G199100, Potri.007G049200, Potri.001G300000, Potri.016G065300, Potri.006G024250, Potri.009G062800, Potri.001G268600, Potri.009G052000, Potri.009G095800, Potri.009G057600, Potri.009G063100, Potri.009G062901, Potri.007G054200, Potri.008G039300, Potri.010G144700